A KEGG organism pathway
Organism: Pseudolabrys taiwanensis (Prokaryotes > Bacteria > Alphaproteobacteria > Pseudolabrys)
Projected from a reference pathway through KEGG orthologs, so not all of it need apply to this organism.

Reaction sequence 1
1. Nitrate => Nitrite. Nitrite + Acceptor + H2O <=> Nitrate + Reduced acceptor (R00798, EC 1.7.99.-). Catalysed by nitrate reductase / nitrite oxidoreductase, alpha subunit: DW352_20315; nitrate reductase / nitrite oxidoreductase, beta subunit: narH (DW352_20320); assimilatory nitrate reductase catalytic subunit: DW352_23130; nitrate reductase gamma subunit: narI (DW352_20330).
2. Nitrite => Ammonia. Ammonia + 2 H2O + 6 Oxidized ferredoxin <=> Nitrite + 6 Reduced ferredoxin + 6 H+ (R00790, EC 1.7.7.1). Catalysed by ferredoxin-nitrite reductase: DW352_23120. Alternatively: Ammonia + 3 NAD+ + 2 H2O <=> Nitrite + 3 NADH + 3 H+ (R00787, EC 1.7.1.4). Catalysed by nitrite reductase [NAD(P)H] large subunit: DW352_23115. Alternatively: Ammonia + 3 NADP+ + 2 H2O <=> Nitrite + 3 NADPH + 3 H+ (R00789, EC 1.7.1.4). Catalysed by nitrite reductase [NAD(P)H] large subunit: DW352_23115.

Further reactions
- Nitrate => Nitrite. Nitrate + Hydroquinone <=> Nitrite + Quinone + H2O (R09497, EC 1.7.5.1). Catalysed by nitrate reductase / nitrite oxidoreductase, alpha subunit: DW352_20315; nitrate reductase / nitrite oxidoreductase, beta subunit: narH; nitrate reductase gamma subunit: narI.

This pathway is Nitrogen cycle - Pseudolabrys taiwanensis.
KEGG pathway ptaw01310
Class: Pathway map

Modules complete in this genome
- Assimilatory nitrate reduction, nitrate => ammonia (M00531)
